Pentose phosphate pathway in Peptostreptococcus anaerobius DSM 2949
Subsystem of AGORA 1.03 Peptostreptococcus anaerobius DSM 2949, a genome-scale metabolic model of Peptostreptococcus anaerobius DSM 2949. It holds 15 reactions and 15 genes.

reaction | equation | compartment | EC | gene rule | PMID
G6PBDH: beta-D-Glucose-6-phosphateNADP+ 1-oxoreductase | beta-D-glucose 6-phosphate + NADP+ <-> 6-phospho-D-glucono-1,5-lactone + H+ + NADPH | cytosol | 1.1.1.363, 1.1.1.49 | 1122950.3.peg.1732 | -
G6PDH2r: Glucose 6-Phosphate Dehydrogenase | D-Glucose 6-phosphate + NADP+ <-> 6-phospho-D-glucono-1,5-lactone + H+ + NADPH | cytosol | 1.1.1.363, 1.1.1.49 | 1122950.3.peg.1732 | -
GND: Phosphogluconate Dehydrogenase | 6-Phospho-D-gluconate + NADP+ -> CO2 + NADPH + D-ribulose 5-phosphate(2-) | cytosol | 1.1.1.351, 1.1.1.44 | 1122950.3.peg.1731 | -
RPE: Ribulose 5-Phosphate 3-Epimerase | D-ribulose 5-phosphate(2-) <-> D-xylulose 5-phosphate(2-) | cytosol | 5.1.3.1 | g.29656.CDS.67 | -
TKT1: Transketolase | alpha-D-Ribose 5-phosphate + D-xylulose 5-phosphate(2-) <-> Glyceraldehyde 3-phosphate + Sedoheptulose 7-phosphate | cytosol | 2.2.1.1 | 1122950.3.peg.344 or 1122950.3.peg.712 or 1122950.3.peg.713 | -
DRPAr: 2-Deoxy-D-ribose-5-phosphate acetaldehyde-lyase | 2-deoxy-D-ribose 5-phosphate(2-) <-> acetaldehyde + Glyceraldehyde 3-phosphate | cytosol | - | g.29656.CDS.1563 | -
TALA: Transaldolase | Glyceraldehyde 3-phosphate + Sedoheptulose 7-phosphate <-> D-Erythrose 4-phosphate + D-Fructose 6-phosphate | cytosol | 2.2.1.2 | 1122950.3.peg.629 | -
FBA3: Sedoheptulose 1,7-bisphosphate D-glyceraldehyde-3-phosphate-lyase | Sedoheptulose 1,7-bisphosphate <-> Dihydroxyacetone phosphate + D-Erythrose 4-phosphate | cytosol | 4.1.2, 4.1.2.13 | g.29656.CDS.1811 | -
TKT2: Transketolase | D-Erythrose 4-phosphate + D-xylulose 5-phosphate(2-) <-> D-Fructose 6-phosphate + Glyceraldehyde 3-phosphate | cytosol | 2.2.1.1 | 1122950.3.peg.344 or 1122950.3.peg.712 or 1122950.3.peg.713 | -
PFK_3: ATPSedoheptulose 7-phosphate 1-phosphotransferase | ATP + Sedoheptulose 7-phosphate -> ADP + H+ + Sedoheptulose 1,7-bisphosphate | cytosol | 2.7.1, 2.7.1.11 | g.29656.CDS.916 | -
RPI: Ribose-5-Phosphate Isomerase | alpha-D-Ribose 5-phosphate <-> D-ribulose 5-phosphate(2-) | cytosol | 5.3.1.6 | 1122950.3.peg.612 | -
GND2: phosphogluconate dehydrogenase, NAD-dependent | 6-Phospho-D-gluconate + NAD+ -> CO2 + NADH + D-ribulose 5-phosphate(2-) | cytosol | - | g.29656.CDS.1574 | -
PPM: Phosphopentomutase | alpha-D-Ribose 1-phosphate <-> alpha-D-Ribose 5-phosphate | cytosol | 5.4.2, 5.4.2.2, 5.4.2.7 | g.29656.CDS.1917 or g.29656.CDS.1655 | -
PRPPS: Phosphoribosylpyrophosphate Synthetase | ATP + alpha-D-Ribose 5-phosphate <-> AMP + H+ + 5-Phospho-alpha-D-ribose 1-diphosphate | cytosol | 2.7.6.1 | g.29656.CDS.1011 | -
r0570: 2-Deoxy-D-Ribose 1-Phosphate 1, 5-Phosphomutase Ec:5.4.2.7 | 2-Deoxy-D-ribose 1-phosphate <-> 2-deoxy-D-ribose 5-phosphate(2-) | cytosol | - | g.29656.CDS.1917 | -

Genes: g.29656.CDS.1563, g.29656.CDS.1811, 1122950.3.peg.1732, 1122950.3.peg.1731, g.29656.CDS.1574, g.29656.CDS.916, g.29656.CDS.1917, g.29656.CDS.1655, g.29656.CDS.1011, g.29656.CDS.67, 1122950.3.peg.612, 1122950.3.peg.629, 1122950.3.peg.344, 1122950.3.peg.712, 1122950.3.peg.713